Inorganic Ion Transport and Metabolism in Escherichia coli (genome 562.48216)
Subsystem of BiGGr 562_48216, a genome-scale metabolic model of Escherichia coli (genome 562.48216). It holds 68 reactions and 65 genes.
The model file names no subsystems; reactions are grouped by the subsystem or pathway that their identifiers have in BiGG, VMH, KEGG or MetaCyc, so a group may be only a fragment of its pathway.

reaction | equation | compartment | EC | gene rule | PMID
sulfate transport via ABC system (periplasm) | ATP(4-) [cytosol] + H2O [cytosol] + sulfate [periplasm] => ADP(3-) [cytosol] + hydron [cytosol] + phosphate [cytosol] + sulfate [cytosol] | several | 3.6.3.25 | (DMHIMHME_01361 and DMHIMHME_01360 and DMHIMHME_01362 and DMHIMHME_01359) or (DMHIMHME_03232 and DMHIMHME_03231 and DMHIMHME_03233) or (DMHIMHME_01362 and DMHIMHME_01361 and DMHIMHME_01360 and DMHIMHME_04568) | -
nitrite transport in via proton symport, reversible (periplasm) | hydron [periplasm] + nitrite [periplasm] <=> hydron [cytosol] + nitrite [cytosol] | several | - | DMHIMHME_02616 or DMHIMHME_00348 | -
chloride transport out via proton antiport (2:1) (periplasm) | 2 chloride [periplasm] + hydron [cytosol] => 2 chloride [cytosol] + hydron [periplasm] | several | - | DMHIMHME_03815 | -
potassium transport in via proton symport (periplasm) | hydron [periplasm] + potassium(1+) [periplasm] => hydron [cytosol] + potassium(1+) [cytosol] | several | - | (DMHIMHME_04636 and DMHIMHME_02441 and DMHIMHME_00428) or DMHIMHME_02584 or DMHIMHME_04753 | -
selenate glutathione reductase | 4 glutathionate(1-) + 2 hydron + selenite(2-) => selenodiglutathione(2-) + glutathione disulfide(2-) + 3 H2O | cytosol | - | - | -
selenate glutathione reductase II | selenodiglutathione(2-) + hydron + NADPH(4-) => glutathioselenol(1-) + glutathionate(1-) + NADP(3-) | cytosol | - | - | -
selenate glutathione reductase III | glutathioselenol(1-) + NADPH(4-) => glutathionate(1-) + NADP(3-) + selanide | cytosol | - | - | -
arsenate reductase | arsenate(3-) + 2 glutathionate(1-) => arsenite(3-) + glutathione disulfide(2-) + H2O | cytosol | 1.20.4.1 | DMHIMHME_01310 | -
magnesium (Mg+2) transport in/out via proton antiport (periplasm) | 2 hydron [cytosol] + magnesium(2+) [periplasm] <=> 2 hydron [periplasm] + magnesium(2+) [cytosol] | several | - | - | -
aerobactin secretion (to periplasm) | aerobactinate(3-) [cytosol] + hydron [periplasm] => aerobactinate(3-) [periplasm] + hydron [cytosol] | several | - | - | -
enterochelin transport (secretion periplasm) | enterobactin [periplasm] + hydron [periplasm] => enterobactin [extracellular space] + hydron [cytosol] | several | - | DMHIMHME_00674 | -
ferroxidase | 4 iron(2+) + 4 hydron + dioxygen => 4 iron(3+) + 2 H2O | periplasm | 1.16.3.1 | DMHIMHME_03852 or DMHIMHME_00381 | -
iron (III) transport via ABC system (periplasm to cytoplasm) | ATP(4-) [cytosol] + iron(3+) [periplasm] + H2O [cytosol] => ADP(3-) [cytosol] + iron(3+) [cytosol] + hydron [cytosol] + phosphate [cytosol] | several | 3.6.3.30 | - | -
cadmium (Cd+2) transport out via proton antiport (periplasm) | cadmium(2+) [cytosol] + hydron [periplasm] => cadmium(2+) [periplasm] + hydron [cytosol] | several | - | DMHIMHME_04570 or DMHIMHME_03244 | -
cadmium (+2) transport in via permease (no H+) | cadmium(2+) [periplasm] => cadmium(2+) [cytosol] | several | - | DMHIMHME_00667 | -
Cadmium (Cd+2) ABC transporter (periplasm) | ATP(4-) [cytosol] + cadmium(2+) [cytosol] + H2O [cytosol] => ADP(3-) [cytosol] + cadmium(2+) [periplasm] + hydron [cytosol] + phosphate [cytosol] | several | 3.6.3.3, 3.6.3.46 | DMHIMHME_00253 | -
iron (II) transport in via proton symport (periplasm) | iron(2+) [periplasm] + hydron [periplasm] => iron(2+) [cytosol] + hydron [cytosol] | several | - | DMHIMHME_01390 | -
iron (Fe+2) transport out via proton antiport (periplasm) | iron(2+) [cytosol] + hydron [periplasm] => iron(2+) [periplasm] + hydron [cytosol] | several | - | DMHIMHME_04570 | -
iron (II) transport via ABC system (periplasm) | ATP(4-) [cytosol] + iron(2+) [periplasm] + H2O [cytosol] => ADP(3-) [cytosol] + iron(2+) [cytosol] + hydron [cytosol] + phosphate [cytosol] | several | - | DMHIMHME_00311 | -
iron (+2) transport in via permease (no H+) | iron(2+) [periplasm] => iron(2+) [cytosol] | several | - | DMHIMHME_00667 | -
sodium proton antiporter (H:NA is 1.5) (periplasm) | 3 hydron [periplasm] + 2 sodium(1+) [cytosol] => 3 hydron [cytosol] + 2 sodium(1+) [periplasm] | several | - | DMHIMHME_02693 | -
calcium / sodium antiporter (1:1) | calcium(2+) [cytosol] + sodium(1+) [periplasm] <=> calcium(2+) [periplasm] + sodium(1+) [cytosol] | several | - | DMHIMHME_00519 | -
sodium proton antiporter (H:NA is 2) (periplasm) | 2 hydron [periplasm] + sodium(1+) [cytosol] => 2 hydron [cytosol] + sodium(1+) [periplasm] | several | - | DMHIMHME_03963 | -
sodium transport out via proton antiport (cytoplasm to periplasm) | hydron [periplasm] + sodium(1+) [cytosol] => hydron [cytosol] + sodium(1+) [periplasm] | several | - | DMHIMHME_03155 or DMHIMHME_02626 | -
zinc (Zn+2) transport out via proton antiport (periplasm) | hydron [periplasm] + zinc(2+) [cytosol] => hydron [cytosol] + zinc(2+) [periplasm] | several | - | DMHIMHME_04570 or DMHIMHME_03244 | -
zinc (Zn+2) transport via ABC system (periplasm) | ATP(4-) [cytosol] + H2O [cytosol] + zinc(2+) [periplasm] => ADP(3-) [cytosol] + hydron [cytosol] + phosphate [cytosol] + zinc(2+) [cytosol] | several | 3.6.3.5 | DMHIMHME_02007 and DMHIMHME_02008 and DMHIMHME_02009 | -
Zinc (Zn+2) ABC transporter, efflux (periplasm) | ATP(4-) [cytosol] + H2O [cytosol] + zinc(2+) [cytosol] => ADP(3-) [cytosol] + hydron [cytosol] + phosphate [cytosol] + zinc(2+) [periplasm] | several | 3.6.3.5 | DMHIMHME_00253 | -
zinc transport in via permease (no H+) | zinc(2+) [periplasm] => zinc(2+) [cytosol] | several | - | DMHIMHME_00667 | -
potassium transport out via proton antiport (periplasm) | hydron [periplasm] + potassium(1+) [cytosol] => hydron [cytosol] + potassium(1+) [periplasm] | several | - | DMHIMHME_00365 or DMHIMHME_03934 or DMHIMHME_02626 or DMHIMHME_03155 | -
Potassium ABC transporter (periplasm) | ATP(4-) [cytosol] + H2O [cytosol] + potassium(1+) [periplasm] => ADP(3-) [cytosol] + hydron [cytosol] + potassium(1+) [cytosol] + phosphate [cytosol] | several | 3.6.3.10, 3.6.3.12 | DMHIMHME_03298 and DMHIMHME_03299 and DMHIMHME_03300 | -
mercury (Hg+2) transport out via proton antiport (periplasm) | hydron [periplasm] + mercury(2+) [cytosol] => hydron [cytosol] + mercury(2+) [periplasm] | several | - | DMHIMHME_04570 | -
sulfate transport in via proton symport (periplasm to cytoplasm) | hydron [periplasm] + sulfate [periplasm] => hydron [cytosol] + sulfate [cytosol] | several | - | DMHIMHME_01370 | -
Cuprous Oxidase (Cu+1) | 4 copper(1+) + 4 hydron + dioxygen => 4 copper(2+) + 2 H2O | periplasm | 1.16.3 | DMHIMHME_03852 | -
copper transport in via permease (no H+) | copper(2+) [periplasm] => copper(2+) [cytosol] | several | - | DMHIMHME_00667 | -
Copper (Cu+2) ABC transporter (periplasm) | ATP(4-) [cytosol] + copper(2+) [cytosol] + H2O [cytosol] => ADP(3-) [cytosol] + copper(2+) [periplasm] + hydron [cytosol] + phosphate [cytosol] | several | 3.6.3, 3.6.3.4 | DMHIMHME_00253 | -
cobalt (Co+2) transport out via proton antiport (periplasm) | cobalt(2+) [cytosol] + hydron [periplasm] => cobalt(2+) [periplasm] + hydron [cytosol] | several | - | DMHIMHME_03244 or DMHIMHME_04570 | -
cobalt transport in via permease (no H+) | cobalt(2+) [periplasm] => cobalt(2+) [cytosol] | several | - | DMHIMHME_00667 or DMHIMHME_04687 | -
Cobalt (Co+2) ABC transporter (periplasm) | ATP(4-) [cytosol] + cobalt(2+) [cytosol] + H2O [cytosol] => ADP(3-) [cytosol] + cobalt(2+) [periplasm] + hydron [cytosol] + phosphate [cytosol] | several | - | DMHIMHME_00253 | -
calcium (Ca+2) transport out via proton antiport (periplasm) | calcium(2+) [cytosol] + hydron [periplasm] => calcium(2+) [periplasm] + hydron [cytosol] | several | - | DMHIMHME_02626 | -
nickle (Ni+2) transport out via proton antiport (periplasm) | hydron [periplasm] + nickel(2+) [cytosol] => hydron [cytosol] + nickel(2+) [periplasm] | several | - | DMHIMHME_04570 or DMHIMHME_03244 | -
nickel transport via ABC system (uptake, periplasm) | ATP(4-) [cytosol] + H2O [cytosol] + nickel(2+) [periplasm] => ADP(3-) [cytosol] + hydron [cytosol] + nickel(2+) [cytosol] + phosphate [cytosol] | several | 3.6.3.24 | (DMHIMHME_00242 and DMHIMHME_00246 and DMHIMHME_00243 and DMHIMHME_00245 and DMHIMHME_00244) or DMHIMHME_04195 | -
Nickle (Ni+2) ABC transporter (periplasm) | ATP(4-) [cytosol] + H2O [cytosol] + nickel(2+) [cytosol] => ADP(3-) [cytosol] + hydron [cytosol] + nickel(2+) [periplasm] + phosphate [cytosol] | several | 3.6.3.24 | DMHIMHME_00253 | -
nickel (+2) transport in via permease (no H+) | nickel(2+) [periplasm] => nickel(2+) [cytosol] | several | - | DMHIMHME_04687 | -
manganese (Mn+2) transport out via proton antiport (periplasm) | hydron [periplasm] + manganese(2+) [cytosol] => hydron [cytosol] + manganese(2+) [periplasm] | several | - | DMHIMHME_04570 or DMHIMHME_03244 | -
manganese transport in via permease (no H+) | manganese(2+) [periplasm] => manganese(2+) [cytosol] | several | - | DMHIMHME_00667 | -
phosphate reversible transport via symport (periplasm) | hydron [periplasm] + phosphate [periplasm] => hydron [cytosol] + phosphate [cytosol] | several | - | DMHIMHME_00227 or DMHIMHME_00731 | -
nitrate transport in via nitrite antiport (periplasm) | nitrite [cytosol] + nitrate [periplasm] => nitrite [periplasm] + nitrate [cytosol] | several | - | DMHIMHME_02616 or DMHIMHME_02336 | -
Enterochelin Esterase | enterobactin + 3 H2O => 3 N-(2,3-dihydroxybenzoyl)-L-serinate + 3 hydron | cytosol | 3.1.1 | DMHIMHME_03412 | -
Copper (Cu +1) ABC transporter (periplasm) | ATP(4-) [cytosol] + copper(1+) [cytosol] + H2O [cytosol] => ADP(3-) [cytosol] + copper(1+) [periplasm] + hydron [cytosol] + phosphate [cytosol] | several | 3.6.3.54 | DMHIMHME_03490 | -
Mercury (Hg+2) ABC transporter (periplasm) | ATP(4-) [cytosol] + H2O [cytosol] + mercury(2+) [cytosol] => ADP(3-) [cytosol] + hydron [cytosol] + mercury(2+) [periplasm] + phosphate [cytosol] | several | - | DMHIMHME_00253 | -
silver transport out via proton antiport | silver(1+) [cytosol] + hydron [extracellular space] => silver(1+) [extracellular space] + hydron [cytosol] | several | - | DMHIMHME_03436 and DMHIMHME_03434 and DMHIMHME_03435 and DMHIMHME_03433 | -
ammonia reversible transport (periplasm) | ammonium [periplasm] <=> ammonium [cytosol] | several | - | DMHIMHME_03525 | -
phosphate transport via ABC system (uptake, periplasm) | ATP(4-) [cytosol] + H2O [cytosol] + phosphate [periplasm] => ADP(3-) [cytosol] + hydron [cytosol] + 2 phosphate [cytosol] | several | 3.6.3.27 | DMHIMHME_04775 and DMHIMHME_04773 and DMHIMHME_04772 and DMHIMHME_04774 | -
tungstate transport via ABC system (periplasm) | ATP(4-) [cytosol] + H2O [cytosol] + tungstate [periplasm] => ADP(3-) [cytosol] + hydron [cytosol] + phosphate [cytosol] + tungstate [cytosol] | several | 3.6.3.55 | DMHIMHME_03232 and DMHIMHME_03231 and DMHIMHME_03233 | -
molybdate transport via ABC system (periplasm) | ATP(4-) [cytosol] + H2O [cytosol] + molybdate [periplasm] => ADP(3-) [cytosol] + hydron [cytosol] + molybdate [cytosol] + phosphate [cytosol] | several | 3.6.3.29 | (DMHIMHME_03232 and DMHIMHME_03231 and DMHIMHME_03233) or (DMHIMHME_01362 and DMHIMHME_01361 and DMHIMHME_01360 and DMHIMHME_04568) or (DMHIMHME_01359 and DMHIMHME_01362 and DMHIMHME_01361 and DMHIMHME_01360) | -
Magnesium (Mg+2) ABC transporter (ubtake, periplasm) | ATP(4-) [cytosol] + H2O [cytosol] + magnesium(2+) [periplasm] => ADP(3-) [cytosol] + hydron [cytosol] + magnesium(2+) [cytosol] + phosphate [cytosol] | several | 3.6.3.2 | DMHIMHME_04195 | -
magnesium (+2) transport in via diffusion | magnesium(2+) [periplasm] => magnesium(2+) [cytosol] | several | - | DMHIMHME_04687 | -
selenatenate transport via ABC system (periplasm) | ATP(4-) [cytosol] + H2O [cytosol] + selenate [periplasm] => ADP(3-) [cytosol] + hydron [cytosol] + phosphate [cytosol] + selenate [cytosol] | several | - | (DMHIMHME_01361 and DMHIMHME_01362 and DMHIMHME_01359 and DMHIMHME_01360) or (DMHIMHME_01361 and DMHIMHME_01362 and DMHIMHME_04568 and DMHIMHME_01360) | -
selenate reductase | menaquinol-8 + selenate => H2O + menaquinone-8 + selenite(2-) | cytosol | - | DMHIMHME_02273 | -
chloride ion transport in via diffusion (periplasm) | chloride [periplasm] => chloride [cytosol] | several | - | DMHIMHME_02268 | -
phosphate export via facillated diffusion (periplasm) | phosphate [cytosol] => phosphate [periplasm] | several | - | DMHIMHME_04461 | -
aminoalkylphosphonate N-acetyltransferase | acetyl-CoA(4-) + (aminomethyl)phosphonate(1-) => (acetamidomethyl)phosphonate(1-) + coenzyme A(4-) | cytosol | - | DMHIMHME_04359 | -
selenite ABC transporter (periplasm) | ATP(4-) [cytosol] + H2O [cytosol] + selenite(2-) [periplasm] => ADP(3-) [cytosol] + hydron [cytosol] + phosphate [cytosol] + selenite(2-) [cytosol] | several | - | (DMHIMHME_01361 and DMHIMHME_01362 and DMHIMHME_01359 and DMHIMHME_01360) or (DMHIMHME_01361 and DMHIMHME_01362 and DMHIMHME_04568 and DMHIMHME_01360) | -
o2 transport via diffusion (periplasm) | dioxygen [periplasm] <=> dioxygen [cytosol] | several | - | none (spontaneous) | -
Hydrogen sulfide oxidation | hydrogen sulfide + 2 dioxygen => 2 hydron + sulfate | cytosol | - | - | -
NO transport (diffusion) | nitric oxide [periplasm] <=> nitric oxide [cytosol] | several | - | none (spontaneous) | -
nitrious oxide transport (diffusion) | dinitrogen oxide [periplasm] <=> dinitrogen oxide [cytosol] | several | - | none (spontaneous) | -
SO2 transport via diffusion (periplasm) | sulfur dioxide [periplasm] <=> sulfur dioxide [cytosol] | several | - | none (spontaneous) | -

Genes: DMHIMHME_01361, DMHIMHME_01360, DMHIMHME_01362, DMHIMHME_01359, DMHIMHME_03232, DMHIMHME_03231, DMHIMHME_03233, DMHIMHME_04568, DMHIMHME_04636, DMHIMHME_02441, DMHIMHME_00428, DMHIMHME_02584, DMHIMHME_04753, DMHIMHME_00311, DMHIMHME_03412, DMHIMHME_00674, DMHIMHME_03490, DMHIMHME_00253, DMHIMHME_03852, DMHIMHME_00381, DMHIMHME_03436, DMHIMHME_03434, DMHIMHME_03435, DMHIMHME_03433, DMHIMHME_04570, DMHIMHME_03244, DMHIMHME_02007, DMHIMHME_02008, DMHIMHME_02009, DMHIMHME_01390, DMHIMHME_03298, DMHIMHME_03299, DMHIMHME_03300, DMHIMHME_02693, DMHIMHME_03963, DMHIMHME_03525, DMHIMHME_02616, DMHIMHME_00348, DMHIMHME_02336, DMHIMHME_04775, DMHIMHME_04773, DMHIMHME_04772, DMHIMHME_04774, DMHIMHME_00242, DMHIMHME_00246, DMHIMHME_00243, DMHIMHME_00245, DMHIMHME_00244, DMHIMHME_04195, DMHIMHME_01310, DMHIMHME_00365, DMHIMHME_03934, DMHIMHME_02626, DMHIMHME_03155, DMHIMHME_01370, DMHIMHME_00667, DMHIMHME_04687, DMHIMHME_00519, DMHIMHME_03815, DMHIMHME_02273, DMHIMHME_00227, DMHIMHME_00731, DMHIMHME_02268, DMHIMHME_04461, DMHIMHME_04359